Organism: Homo sapiens
Category: Metabolic

Description:
A triglyceride (TG, triacylglycerol, TAG, or triacylglyceride) is an ester derived from glycerol and three fatty acids. Triglycerides are the main constituents of body fat in humans and other animals, as well as vegetable fat. They are also present in the blood to enable the bidirectional transference of adipose fat and blood glucose from the liver, and are a major component of human skin oils. (Wikipedia) De novo biosynthesis of triglycerides is also known as the phosphatidic acid pathway, and it is mainly associated with the liver and adipose tissue. All membrane-localized enzymes are coloured dark green in the image. First, dihydroxyacetone phosphate (or glycerone phosphate) from glycolysis is used by the cytosolic enzyme glycerol-3-phosphate dehydrogenase [NAD(+)] to synthesize sn-glycerol 3-phosphate. Second, the mitochondrial outer membrane enzyme glycerol-3-phosphate acyltransferase esterifies an acyl-group to the sn-1 position of sn-glycerol 3-phosphate to form 1-acyl-sn-glycerol 3-phosphate (lysophosphatidic acid or LPA). The next three steps are localized to the endoplasmic reticulum membrane. The enzyme 1-acyl-sn-glycerol-3-phosphate acyltransferase converts LPA into phosphatidic acid (1,2-diacyl-sn-glycerol 3-phosphate) by esterifying an acyl-group to the sn-2 position of the glycerol backbone. Next, magnesium-dependent phosphatidate phosphatase catalyzes the conversion of phosphatidic acid into diacylglycerol. Last, the enzyme diacylglycerol O-acyltransferase synthesizes triacylglycerol from diacylglycerol and a fatty acyl-CoA.

Reactions:
1. NADH + Dihydroxyacetone phosphate + Hydrogen Ion => NAD + Glycerol 3-phosphate; catalyst: Glycerol-3-phosphate dehydrogenase [NAD(+)], cytoplasmic (GPD1)
2. Osbondoyl-CoA + Glycerol 3-phosphate => Coenzyme A + LPA(22:5(4Z,7Z,10Z,13Z,16Z)/0:0); catalyst: Glycerol-3-phosphate acyltransferase 1, mitochondrial (GPAM)
3. LPA(22:5(4Z,7Z,10Z,13Z,16Z)/0:0) + Stearidonoyl-CoA => Coenzyme A + PA(22:5(4Z,7Z,10Z,13Z,16Z)/18:4(6Z,9Z,12Z,15Z)); catalyst: 1-acyl-sn-glycerol-3-phosphate acyltransferase alpha (AGPAT1)
4. Water + PA(22:5(4Z,7Z,10Z,13Z,16Z)/18:4(6Z,9Z,12Z,15Z)) => DG(22:5(4Z,7Z,10Z,13Z,16Z)/18:4(6Z,9Z,12Z,15Z)/0:0) + Phosphate; catalyst: Phosphatidate phosphatase LPIN1 (LPIN1)
5. DG(22:5(4Z,7Z,10Z,13Z,16Z)/18:4(6Z,9Z,12Z,15Z)/0:0) + Stearidonoyl-CoA => TG(22:5(4Z,7Z,10Z,13Z,16Z)/18:4(6Z,9Z,12Z,15Z)/18:4(6Z,9Z,12Z,15Z)) + Coenzyme A; catalyst: Diacylglycerol O-acyltransferase 1 (DGAT1)

Linked pathways:
Glycolysis via Dihydroxyacetone phosphate

Proteins:
Glycerol-3-phosphate acyltransferase 1, mitochondrial (GPAM, Q9HCL2); Glycerol-3-phosphate dehydrogenase [NAD(+)], cytoplasmic (GPD1, P21695); 1-acyl-sn-glycerol-3-phosphate acyltransferase alpha (AGPAT1, Q99943); Diacylglycerol O-acyltransferase 1 (DGAT1, O75907); Phosphatidate phosphatase LPIN1 (LPIN1, Q14693)

Metabolites:
Coenzyme A; DG(22:5(4Z,7Z,10Z,13Z,16Z)/18:4(6Z,9Z,12Z,15Z)/0:0); Dihydroxyacetone phosphate; Glycerol 3-phosphate; Hydrogen Ion; LPA(22:5(4Z,7Z,10Z,13Z,16Z)/0:0); NAD; NADH; Osbondoyl-CoA; PA(22:5(4Z,7Z,10Z,13Z,16Z)/18:4(6Z,9Z,12Z,15Z)); Phosphate; Stearidonoyl-CoA; TG(22:5(4Z,7Z,10Z,13Z,16Z)/18:4(6Z,9Z,12Z,15Z)/18:4(6Z,9Z,12Z,15Z)); Water

References:
PMID 18238778, PMID 21873652, PMID 16214399, PMID 8944226, PMID 24549054, PMID 7772607, PMID 14702039, PMID 17974005

Pathway: De Novo Triacylglycerol Biosynthesis TG(22:5(4Z,7Z,10Z,13Z,16Z)/18:4(6Z,9Z,12Z,15Z)/18:4(6Z,9Z,12Z,15Z)) (SMP0025593, PW026468)